# Sulfur metabolism - Escherichia coli O25b:K100:H4-ST131 EC958 (UPEC)
KEGG pathway ecos00920
Organism: Escherichia coli O25b:K100:H4-ST131 EC958 (UPEC) (Prokaryotes > Bacteria > Enterobacteria > Escherichia)
The steps and any description are KEGG's general ones. This genome's genes are matched to them by orthology.
Class: Metabolism > Energy metabolism

Sulfur is an essential element for life and the metabolism of organic sulfur compounds plays an important role in the global sulfur cycle. Sulfur occurs in various oxidation states ranging from +6 in sulfate to -2 in sulfide (H2S). Sulfate reduction can occur in both an energy consuming assimilatory pathway and an energy producing dissimilatory pathway. The assimilatory pathway, which is found in a wide range of organisms, produces reduced sulfur compounds for the biosynthesis of S-containing amino acids and does not lead to direct excretion of sulfide. In the dissimilatory pathway, which is restricted to obligatory anaerobic bacterial and archaeal lineages, sulfate (or sulfur) is the terminal electron acceptor of the respiratory chain producing large quantities of inorganic sulfide. Both pathways start from the activation of sulfate by reaction with ATP to form adenylyl sulfate (APS). In the assimilatory pathway APS is converted to 3'-phosphoadenylyl sulfate (PAPS) and then reduced to sulfite, and sulfite is further reduced to sulfide by the assimilatory sulfite reductase. In the dissimilatory pathway APS is directly reduced to sulfite, and sulfite is further reduced to sulfide by the dissimilatory sulfite reductase. The capacity for oxidation of sulfur is quite widespread among bacteria and archaea, comprising phototrophs and chemolithoautotrophs. The SOX (sulfur-oxidation) system is a well-known sulfur oxidation pathway and is found in both photosynthetic and non-photosynthetic sulfur-oxidizing bacteria. Green sulfur bacteria and purple sulfur bacteria carry out anoxygenic photosynthesis with reduced sulfur compounds such as sulfide and elemental sulfur, as well as thiosulfate (in some species with the SOX system), as the electron donor for photoautotrophic growth. In some chemolithoautotrophic sulfur oxidizers (such as Thiobacillus denitrificans), it has been suggested that dissimilatory sulfur reduction enzymes operate in the reverse direction, forming a sulfur oxidation pathway from sulfite to APS and then to sulfate.

Assimilatory sulfate reduction, sulfate => H2S (module M00176, complete in this genome)
Step 1: Sulfate <=> Adenylyl sulfate. ATP + Sulfate <=> Diphosphate + Adenylyl sulfate (R00529, EC 2.7.7.4). Catalysed by sulfate adenylyltransferase subunit 1: cysN (EC958_3022); sulfate adenylyltransferase subunit 2: cysD (EC958_3023).
Step 2: Adenylyl sulfate => 3'-Phosphoadenylyl sulfate. ATP + Adenylyl sulfate <=> ADP + 3'-Phosphoadenylyl sulfate (R00509, EC 2.7.1.25). Catalysed by adenylylsulfate kinase: cysC (EC958_3021).
Step 3: 3'-Phosphoadenylyl sulfate => Sulfite. Thioredoxin + 3'-Phosphoadenylyl sulfate <=> Thioredoxin disulfide + Sulfite + Adenosine 3',5'-bisphosphate (R02021, EC 1.8.4.8). Catalysed by phosphoadenosine phosphosulfate reductase: cysH (EC958_3026).
Step 4: Sulfite <=> Hydrogen sulfide. Hydrogen sulfide + 3 NADP+ + 3 H2O <=> Sulfite + 3 NADPH + 3 H+ (R00858, EC 1.8.1.2). Catalysed by sulfite reductase (NADPH) flavoprotein alpha-component: cysJ (EC958_3028); sulfite reductase (NADPH) hemoprotein beta-component: cysI (EC958_3027).

Cysteine biosynthesis, serine => cysteine (module M00021, complete in this genome)
Step 1: L-Serine => O-Acetyl-L-serine. L-Serine + Acetyl-CoA <=> O-Acetyl-L-serine + CoA (R00586, EC 2.3.1.30). Catalysed by serine O-acetyltransferase: cysE (EC958_4015).
Step 2: O-Acetyl-L-serine + Hydrogen sulfide => L-Cysteine. O-Acetyl-L-serine + Hydrogen sulfide <=> L-Cysteine + Acetate (R00897, EC 2.5.1.47). Catalysed by cysteine synthase: cysK (EC958_5027).

Further reactions
  3'-Phosphoadenylyl sulfate => Adenylyl sulfate. 3'-Phosphoadenylyl sulfate + H2O <=> Adenylyl sulfate + Orthophosphate (R00508, EC 3.1.3.7). Catalysed by 3'(2'), 5'-bisphosphate nucleotidase: cysQ (EC958_4709).
  O-Succinyl-L-homoserine + Hydrogen sulfide => Succinate + L-Homocysteine. O-Succinyl-L-homoserine + Hydrogen sulfide <=> L-Homocysteine + Succinate (R01288, EC 2.5.1.48). Catalysed by cystathionine gamma-synthase: metB (EC958_4424).
  Dimethyl sulfoxide => Dimethyl sulfide. Dimethyl sulfide + Menaquinone + H2O <=> Dimethyl sulfoxide + Menaquinol (R09501, EC 1.8.5.3). Catalysed by anaerobic dimethyl sulfoxide reductase subunit A: dmsA (EC958_1052); anaerobic dimethyl sulfoxide reductase subunit B: dmsB (EC958_1053); anaerobic dimethyl sulfoxide reductase subunit C: dmsC (EC958_1054).
  Thiosulfate => Sulfite. Thiosulfate + Cyanide ion <=> Sulfite + Thiocyanate (R01931, EC 2.8.1.1). Catalysed by thiosulfate/3-mercaptopyruvate sulfurtransferase: sseA (EC958_2831); thiosulfate sulfurtransferase: glpE (EC958_3817); thiosulfate sulfurtransferase: pspE (EC958_1639).
  Thiosulfate <=> Hydrogen sulfide + Sulfite. Thiosulfate + Menaquinol <=> Sulfite + Hydrogen sulfide + Menaquinone (R10149, EC 1.8.5.5). Catalysed by thiosulfate reductase cytochrome b subunit: ydhU (EC958_1890).
  L-Homoserine => O-Succinyl-L-homoserine. Succinyl-CoA + L-Homoserine <=> CoA + O-Succinyl-L-homoserine (R01777, EC 2.3.1.46). Catalysed by homoserine O-succinyltransferase/O-acetyltransferase: metA (EC958_4460).
  Taurine => Sulfite. Taurine + 2-Oxoglutarate + Oxygen <=> Sulfite + Aminoacetaldehyde + Succinate + CO2 (R05320, EC 1.14.11.17). Catalysed by taurine dioxygenase: tauD (EC958_0507).
  Alkanesulfonate => Sulfite. Alkanesulfonate + Reduced FMN + Oxygen <=> Aldehyde + FMN + Sulfite + H2O (R07210, EC 1.14.14.5). Catalysed by FMN reductase: ycbP (EC958_1148); alkanesulfonate monooxygenase: ycbN (EC958_1146).
  Methanesulfonic acid => Sulfite. Methanesulfonic acid + Reduced FMN + Oxygen <=> FMN + Sulfite + H2O + Formaldehyde (R10206, EC 1.14.14.34, 1.14.14.5). Catalysed by FMN reductase: ycbP; alkanesulfonate monooxygenase: ycbN.

Other genes on the map
  cysA (EC958_2748): sulfate transport ATP-binding protein CysA [K02045; EC 7.3.2.3]
  cysU (EC958_2750): sulfate transport system permease protein CysT [K02046]
  cysW (EC958_2749): ABC-type sulfate transport system permease component [K02047]
  cysP (EC958_2751): thiosulfate binding protein [K02048]
  tauB (EC958_0505): taurine transport ATP-binding protein TauB [K10831; EC 7.6.2.7]
  tauA (EC958_0504): taurine-binding periplasmic protein [K15551]
  tauC (EC958_0506): taurine transport system permease protein TauC [K15552]
  ycbO (EC958_1147): putative aliphatic sulfonates binding protein [K15553]
  ycbM (EC958_1145): putative aliphatic sulfonates transport permease protein SsuC [K15554]
  ycbE (EC958_1144): aliphatic sulfonates import ATP-binding protein [K15555; EC 7.6.2.14]
  EC958_4402: sulfate-binding protein [K23163]

Modules complete in this genome
  Cysteine biosynthesis, serine => cysteine (M00021)
  Assimilatory sulfate reduction, sulfate => H2S (M00176)
